Pathway: Fatty acid metabolism - Nicoliella spurrieriana
KEGG pathway lbe01212
Organism: Nicoliella spurrieriana (Prokaryotes > Bacteria > Bacilli > Nicoliella)
Genes are placed on KEGG's reference pathway by orthology. The organism may not use every step.
Class: Pathway map

[Fatty acid biosynthesis, elongation (module M00083, complete in this genome)]
Step 1: Acetyl-[acyl-carrier protein] + Malonyl-[acyl-carrier protein] => Acetoacetyl-[acp]. Acetyl-[acyl-carrier protein] + Malonyl-[acyl-carrier protein] <=> Acetoacetyl-[acp] + CO2 + Acyl-carrier protein (R04355, EC 2.3.1.179). Catalysed by 3-oxoacyl-[acyl-carrier-protein] synthase II: fabF (MOO44_04590).
Step 2: Acetoacetyl-[acp] => (3R)-3-Hydroxybutanoyl-[acyl-carrier protein]. (3R)-3-Hydroxybutanoyl-[acyl-carrier protein] + NADP+ <=> Acetoacetyl-[acp] + NADPH + H+ (R04533, EC 1.1.1.100). Catalysed by 3-oxoacyl-[acyl-carrier protein] reductase: fabG (MOO44_04545), MOO44_04630.
Step 3: (3R)-3-Hydroxybutanoyl-[acyl-carrier protein] => But-2-enoyl-[acyl-carrier protein]. (3R)-3-Hydroxybutanoyl-[acyl-carrier protein] <=> But-2-enoyl-[acyl-carrier protein] + H2O (R04428, EC 4.2.1.59). Catalysed by 3-hydroxyacyl-[acyl-carrier-protein] dehydratase: MOO44_04555, fabZ (MOO44_04585).
Step 4: But-2-enoyl-[acyl-carrier protein] => Butyryl-[acp]. Butyryl-[acp] + NAD+ <=> But-2-enoyl-[acyl-carrier protein] + NADH + H+ (R04429, EC 1.3.1.9). Catalysed by enoyl-[acyl-carrier protein] reductase I: fabI (MOO44_04575). Alternatively: Butyryl-[acp] + NADP+ <=> But-2-enoyl-[acyl-carrier protein] + NADPH + H+ (R04430, EC 1.3.1.10). Catalysed by enoyl-[acyl-carrier protein] reductase I: fabI.
Step 5: Butyryl-[acp] + Malonyl-[acyl-carrier protein] => 3-Oxohexanoyl-[acp]. Butyryl-[acp] + Malonyl-[acyl-carrier protein] <=> 3-Oxohexanoyl-[acp] + CO2 + Acyl-carrier protein (R04952, EC 2.3.1.179). Catalysed by 3-oxoacyl-[acyl-carrier-protein] synthase II: fabF.
Step 6: 3-Oxohexanoyl-[acp] => (3R)-3-Hydroxyhexanoyl-[acyl-carrier protein]. (3R)-3-Hydroxyhexanoyl-[acyl-carrier protein] + NADP+ <=> 3-Oxohexanoyl-[acp] + NADPH + H+ (R04953, EC 1.1.1.100). Catalysed by 3-oxoacyl-[acyl-carrier protein] reductase: fabG, MOO44_04630.
Step 7: (3R)-3-Hydroxyhexanoyl-[acyl-carrier protein] => trans-Hex-2-enoyl-[acp]. (3R)-3-Hydroxyhexanoyl-[acyl-carrier protein] <=> trans-Hex-2-enoyl-[acp] + H2O (R04954, EC 4.2.1.59). Catalysed by 3-hydroxyacyl-[acyl-carrier-protein] dehydratase: MOO44_04555, fabZ.
Step 8: trans-Hex-2-enoyl-[acp] => Hexanoyl-[acp]. Hexanoyl-[acp] + NAD+ <=> trans-Hex-2-enoyl-[acp] + NADH + H+ (R04955, EC 1.3.1.9). Catalysed by enoyl-[acyl-carrier protein] reductase I: fabI. Alternatively: Hexanoyl-[acp] + NADP+ <=> trans-Hex-2-enoyl-[acp] + NADPH + H+ (R04956, EC 1.3.1.10). Catalysed by enoyl-[acyl-carrier protein] reductase I: fabI.
Step 9: Hexanoyl-[acp] + Malonyl-[acyl-carrier protein] => 3-Oxooctanoyl-[acp]. Hexanoyl-[acp] + Malonyl-[acyl-carrier protein] <=> 3-Oxooctanoyl-[acp] + CO2 + Acyl-carrier protein (R04957, EC 2.3.1.179). Catalysed by 3-oxoacyl-[acyl-carrier-protein] synthase II: fabF.
Step 10: 3-Oxooctanoyl-[acp] => (3R)-3-Hydroxyoctanoyl-[acyl-carrier protein]. (3R)-3-Hydroxyoctanoyl-[acyl-carrier protein] + NADP+ <=> 3-Oxooctanoyl-[acp] + NADPH + H+ (R04536, EC 1.1.1.100). Catalysed by 3-oxoacyl-[acyl-carrier protein] reductase: fabG, MOO44_04630.
Step 11: (3R)-3-Hydroxyoctanoyl-[acyl-carrier protein] => trans-Oct-2-enoyl-[acp]. (3R)-3-Hydroxyoctanoyl-[acyl-carrier protein] <=> trans-Oct-2-enoyl-[acp] + H2O (R04537, EC 4.2.1.59). Catalysed by 3-hydroxyacyl-[acyl-carrier-protein] dehydratase: MOO44_04555, fabZ.
Step 12: trans-Oct-2-enoyl-[acp] => Octanoyl-[acp]. Octanoyl-[acp] + NAD+ <=> trans-Oct-2-enoyl-[acp] + NADH + H+ (R04958, EC 1.3.1.9). Catalysed by enoyl-[acyl-carrier protein] reductase I: fabI. Alternatively: Octanoyl-[acp] + NADP+ <=> trans-Oct-2-enoyl-[acp] + NADPH + H+ (R04959, EC 1.3.1.10). Catalysed by enoyl-[acyl-carrier protein] reductase I: fabI.
Step 13: Octanoyl-[acp] + Malonyl-[acyl-carrier protein] => 3-Oxodecanoyl-[acp]. Octanoyl-[acp] + Malonyl-[acyl-carrier protein] <=> 3-Oxodecanoyl-[acp] + CO2 + Acyl-carrier protein (R04960, EC 2.3.1.179). Catalysed by 3-oxoacyl-[acyl-carrier-protein] synthase II: fabF.
Step 14: 3-Oxodecanoyl-[acp] => (3R)-3-Hydroxydecanoyl-[acyl-carrier protein]. (3R)-3-Hydroxydecanoyl-[acyl-carrier protein] + NADP+ <=> 3-Oxodecanoyl-[acp] + NADPH (R04534, EC 1.1.1.100). Catalysed by 3-oxoacyl-[acyl-carrier protein] reductase: fabG, MOO44_04630.
Step 15: (3R)-3-Hydroxydecanoyl-[acyl-carrier protein] => trans-Dec-2-enoyl-[acp]. (3R)-3-Hydroxydecanoyl-[acyl-carrier protein] <=> trans-Dec-2-enoyl-[acp] + H2O (R04535, EC 4.2.1.59). Catalysed by 3-hydroxyacyl-[acyl-carrier-protein] dehydratase: MOO44_04555, fabZ.
Step 16: trans-Dec-2-enoyl-[acp] => Decanoyl-[acp]. Decanoyl-[acp] + NAD+ <=> trans-Dec-2-enoyl-[acp] + NADH + H+ (R04961, EC 1.3.1.9). Catalysed by enoyl-[acyl-carrier protein] reductase I: fabI. Alternatively: Decanoyl-[acp] + NADP+ <=> trans-Dec-2-enoyl-[acp] + NADPH + H+ (R04962, EC 1.3.1.10). Catalysed by enoyl-[acyl-carrier protein] reductase I: fabI.
Step 17: Decanoyl-[acp] + Malonyl-[acyl-carrier protein] => 3-Oxododecanoyl-[acp]. Decanoyl-[acp] + Malonyl-[acyl-carrier protein] <=> 3-Oxododecanoyl-[acp] + CO2 + Acyl-carrier protein (R04963, EC 2.3.1.179). Catalysed by 3-oxoacyl-[acyl-carrier-protein] synthase II: fabF.
Step 18: 3-Oxododecanoyl-[acp] => (3R)-3-Hydroxydodecanoyl-[acyl-carrier protein]. (3R)-3-Hydroxydodecanoyl-[acyl-carrier protein] + NADP+ <=> 3-Oxododecanoyl-[acp] + NADPH + H+ (R04964, EC 1.1.1.100). Catalysed by 3-oxoacyl-[acyl-carrier protein] reductase: fabG, MOO44_04630.
Step 19: (3R)-3-Hydroxydodecanoyl-[acyl-carrier protein] => trans-Dodec-2-enoyl-[acp]. (3R)-3-Hydroxydodecanoyl-[acyl-carrier protein] <=> trans-Dodec-2-enoyl-[acp] + H2O (R04965, EC 4.2.1.59). Catalysed by 3-hydroxyacyl-[acyl-carrier-protein] dehydratase: MOO44_04555, fabZ.
Step 20: trans-Dodec-2-enoyl-[acp] => Dodecanoyl-[acyl-carrier protein]. Dodecanoyl-[acyl-carrier protein] + NAD+ <=> trans-Dodec-2-enoyl-[acp] + NADH + H+ (R04724, EC 1.3.1.9). Catalysed by enoyl-[acyl-carrier protein] reductase I: fabI. Alternatively: Dodecanoyl-[acyl-carrier protein] + NADP+ <=> trans-Dodec-2-enoyl-[acp] + NADPH + H+ (R04725, EC 1.3.1.10). Catalysed by enoyl-[acyl-carrier protein] reductase I: fabI.
Step 21: Dodecanoyl-[acyl-carrier protein] + Malonyl-[acyl-carrier protein] => 3-Oxotetradecanoyl-[acp]. Dodecanoyl-[acyl-carrier protein] + Malonyl-[acyl-carrier protein] <=> 3-Oxotetradecanoyl-[acp] + CO2 + Acyl-carrier protein (R04726, EC 2.3.1.179). Catalysed by 3-oxoacyl-[acyl-carrier-protein] synthase II: fabF.
Step 22: 3-Oxotetradecanoyl-[acp] => (3R)-3-Hydroxytetradecanoyl-[acyl-carrier protein]. (3R)-3-Hydroxytetradecanoyl-[acyl-carrier protein] + NADP+ <=> 3-Oxotetradecanoyl-[acp] + NADPH + H+ (R04566, EC 1.1.1.100). Catalysed by 3-oxoacyl-[acyl-carrier protein] reductase: fabG, MOO44_04630.
Step 23: (3R)-3-Hydroxytetradecanoyl-[acyl-carrier protein] => trans-Tetradec-2-enoyl-[acp]. (3R)-3-Hydroxytetradecanoyl-[acyl-carrier protein] <=> trans-Tetradec-2-enoyl-[acp] + H2O (R04568, EC 4.2.1.59). Catalysed by 3-hydroxyacyl-[acyl-carrier-protein] dehydratase: MOO44_04555, fabZ.
Step 24: trans-Tetradec-2-enoyl-[acp] => Tetradecanoyl-[acp]. Tetradecanoyl-[acp] + NAD+ <=> trans-Tetradec-2-enoyl-[acp] + NADH + H+ (R04966, EC 1.3.1.9). Catalysed by enoyl-[acyl-carrier protein] reductase I: fabI. Alternatively: Tetradecanoyl-[acp] + NADP+ <=> trans-Tetradec-2-enoyl-[acp] + NADPH + H+ (R04967, EC 1.3.1.10). Catalysed by enoyl-[acyl-carrier protein] reductase I: fabI.
Step 25: Tetradecanoyl-[acp] + Malonyl-[acyl-carrier protein] => 3-Oxohexadecanoyl-[acp]. Tetradecanoyl-[acp] + Malonyl-[acyl-carrier protein] <=> 3-Oxohexadecanoyl-[acp] + CO2 + Acyl-carrier protein (R04968, EC 2.3.1.179). Catalysed by 3-oxoacyl-[acyl-carrier-protein] synthase II: fabF.
Step 26: 3-Oxohexadecanoyl-[acp] => (3R)-3-Hydroxypalmitoyl-[acyl-carrier protein]. (3R)-3-Hydroxypalmitoyl-[acyl-carrier protein] + NADP+ <=> 3-Oxohexadecanoyl-[acp] + NADPH + H+ (R04543, EC 1.1.1.100). Catalysed by 3-oxoacyl-[acyl-carrier protein] reductase: fabG, MOO44_04630.
Step 27: (3R)-3-Hydroxypalmitoyl-[acyl-carrier protein] => trans-Hexadec-2-enoyl-[acp]. (3R)-3-Hydroxypalmitoyl-[acyl-carrier protein] <=> trans-Hexadec-2-enoyl-[acp] + H2O (R04544, EC 4.2.1.59). Catalysed by 3-hydroxyacyl-[acyl-carrier-protein] dehydratase: MOO44_04555, fabZ.
Step 28: trans-Hexadec-2-enoyl-[acp] => Hexadecanoyl-[acp]. Hexadecanoyl-[acp] + NAD+ <=> trans-Hexadec-2-enoyl-[acp] + NADH + H+ (R04969, EC 1.3.1.9). Catalysed by enoyl-[acyl-carrier protein] reductase I: fabI. Alternatively: Hexadecanoyl-[acp] + NADP+ <=> trans-Hexadec-2-enoyl-[acp] + NADPH + H+ (R04970, EC 1.3.1.10). Catalysed by enoyl-[acyl-carrier protein] reductase I: fabI.

[Fatty acid biosynthesis, initiation (module M00082, complete in this genome)]
Step 1: Acetyl-CoA => Malonyl-CoA. ATP + Acetyl-CoA + HCO3- <=> ADP + Orthophosphate + Malonyl-CoA (R00742, EC 6.4.1.2). Catalysed by acetyl-CoA carboxylase, biotin carboxylase subunit: MOO44_04560, MOO44_06790; acetyl-CoA carboxylase carboxyl transferase subunit alpha: MOO44_04570; acetyl-CoA carboxylase carboxyl transferase subunit beta: accD (MOO44_04565); acetyl-CoA carboxylase biotin carboxyl carrier protein: MOO44_04550.
Step 2: Malonyl-CoA => Malonyl-[acyl-carrier protein]. Malonyl-CoA + Acyl-carrier protein <=> CoA + Malonyl-[acyl-carrier protein] (R01626, EC 2.3.1.39). Catalysed by [acyl-carrier-protein] S-malonyltransferase: MOO44_04540.
Step 3: From the substrate of step 1: Acetyl-CoA => Acetyl-[acyl-carrier protein]. Reaction R01624. No gene is listed for this step.
Step 4: Acetyl-[acyl-carrier protein] + Malonyl-[acyl-carrier protein] => Acetoacetyl-[acp]. Reaction R04355 (fabF), as in step 1 of module M00083.
- Alternative to steps 3-4: Acetyl-CoA + Malonyl-[acyl-carrier protein] => Acetoacetyl-[acp]. Acetyl-CoA + Malonyl-[acyl-carrier protein] <=> Acetoacetyl-[acp] + CoA + CO2 (R10707, EC 2.3.1.180). Catalysed by 3-oxoacyl-[acyl-carrier-protein] synthase III: MOO44_04530.

[Further reactions]
- 3-Oxohexanoyl-CoA <=> Butanoyl-CoA + Acetyl-CoA. Acetyl-CoA + Butanoyl-CoA <=> CoA + 3-Oxohexanoyl-CoA (R01177, EC 2.3.1.9). Catalysed by acetyl-CoA C-acetyltransferase: MOO44_03210.
- Acetoacetyl-CoA <=> Acetyl-CoA. 2 Acetyl-CoA <=> CoA + Acetoacetyl-CoA (R00238, EC 2.3.1.9). Catalysed by acetyl-CoA C-acetyltransferase: MOO44_03210.
- Hexadecanoyl-[acp] => 3-Oxostearoyl-[acp]. Hexadecanoyl-[acp] + Malonyl-[acyl-carrier protein] <=> 3-Oxostearoyl-[acp] + Acyl-carrier protein + CO2 (R07762, EC 2.3.1.179). Catalysed by 3-oxoacyl-[acyl-carrier-protein] synthase II: fabF.
- 3-Oxostearoyl-[acp] => (3R)-3-Hydroxyoctadecanoyl-[acyl-carrier protein]. 3-Oxostearoyl-[acp] + NADPH + H+ <=> (3R)-3-Hydroxyoctadecanoyl-[acyl-carrier protein] + NADP+ (R07763, EC 1.1.1.100). Catalysed by 3-oxoacyl-[acyl-carrier protein] reductase: fabG, MOO44_04630.
- (3R)-3-Hydroxyoctadecanoyl-[acyl-carrier protein] => (2E)-Octadecenoyl-[acp]. (3R)-3-Hydroxyoctadecanoyl-[acyl-carrier protein] <=> (2E)-Octadecenoyl-[acp] + H2O (R07764, EC 2.3.1.-, 4.2.1.-). Catalysed by 3-hydroxyacyl-[acyl-carrier-protein] dehydratase: MOO44_04555, fabZ.
- (2E)-Octadecenoyl-[acp] => Octadecanoyl-[acyl-carrier protein]. (2E)-Octadecenoyl-[acp] + NADH + H+ <=> Octadecanoyl-[acyl-carrier protein] + NAD+ (R07765, EC 1.3.1.9). Catalysed by enoyl-[acyl-carrier protein] reductase I: fabI.

[Modules complete in this genome]
- Fatty acid biosynthesis, initiation (M00082)
- Fatty acid biosynthesis, elongation (M00083)
